Pathway: Galactose metabolism - Bacillus cereus 03BB102
KEGG pathway bcx00052
Organism: Bacillus cereus 03BB102 (Prokaryotes > Bacteria > Bacilli > Bacillus)
Genes are placed on KEGG's reference pathway by orthology. The organism may not use every step.
Class: Metabolism > Carbohydrate metabolism

## Reactions
UDP-alpha-D-galactose <=> UDP-glucose. UDP-glucose <=> UDP-alpha-D-galactose (R00291, EC 5.1.3.2). Catalysed by UDP-glucose 4-epimerase: galE1 (BCA_5406), galE2 (BCA_5602), BCA_0526.
D-Tagatose 6-phosphate <=> D-Tagatose 1,6-bisphosphate. D-Tagatose 6-phosphate + ATP <=> D-Tagatose 1,6-bisphosphate + ADP (R03236, EC 2.7.1.11). Catalysed by 6-phosphofructokinase 1: pfkA (BCA_4709).
D-Tagatose 6-phosphate <=> D-Tagatose 1,6-bisphosphate. CTP + D-Tagatose 6-phosphate <=> CDP + D-Tagatose 1,6-bisphosphate (R03237, EC 2.7.1.11). Catalysed by 6-phosphofructokinase 1: pfkA.
D-Tagatose 6-phosphate <=> D-Tagatose 1,6-bisphosphate. UTP + D-Tagatose 6-phosphate <=> UDP + D-Tagatose 1,6-bisphosphate (R03238, EC 2.7.1.11). Catalysed by 6-phosphofructokinase 1: pfkA.
D-Tagatose 6-phosphate <=> D-Tagatose 1,6-bisphosphate. ITP + D-Tagatose 6-phosphate <=> IDP + D-Tagatose 1,6-bisphosphate (R03239, EC 2.7.1.11). Catalysed by 6-phosphofructokinase 1: pfkA.
alpha-D-Glucose <=> alpha-D-Glucose 6-phosphate. ATP + alpha-D-Glucose <=> ADP + alpha-D-Glucose 6-phosphate (R01786, EC 2.7.1.2). Catalysed by glucokinase: glcK (BCA_4374).
Sucrose => D-Glucose + D-Fructose. Sucrose + H2O <=> D-Fructose + D-Glucose (R00801, EC 3.2.1.10, 3.2.1.20, 3.2.1.26). Catalysed by oligo-1,6-glucosidase: malL (BCA_4125); alpha-glucosidase: BCA_0447; beta-fructofuranosidase: scrB (BCA_0820).
Raffinose => Melibiose. Raffinose + H2O <=> Melibiose + D-Fructose (R02410, EC 3.2.1.26). Catalysed by beta-fructofuranosidase: scrB.
Stachyose => D-Gal alpha 1->6D-Gal alpha 1->6D-Glucose. Stachyose + H2O <=> D-Gal alpha 1->6D-Gal alpha 1->6D-Glucose + D-Fructose (R03635, EC 3.2.1.26). Catalysed by beta-fructofuranosidase: scrB.
D-Glucose 1-phosphate <=> UDP-glucose. UTP + D-Glucose 1-phosphate <=> Diphosphate + UDP-glucose (R00289, EC 2.7.7.9). Catalysed by UTP--glucose-1-phosphate uridylyltransferase: galU (BCA_5418), gtaB (BCA_5056), BCA_A0113.
D-Glucose 1-phosphate <=> alpha-D-Glucose 6-phosphate (R00959, EC 5.4.2.2). Catalysed by phosphoglucomutase: BCA_5057.

## Compounds on the reference map, across all species
UDP-glucose; D-Glucose; UDP-alpha-D-galactose; D-Fructose 6-phosphate; Sucrose; D-Fructose; D-Glucose 1-phosphate; Glycerone phosphate; Glycerol; D-Glyceraldehyde 3-phosphate; D-Galactose; myo-Inositol; D-Mannose; Lactose; alpha-D-Glucose; alpha-D-Galactose 1-phosphate; Raffinose; D-Glyceraldehyde; alpha-D-Glucose 6-phosphate; D-Sorbitol; D-Tagatose; D-Galactonate; alpha-D-Galactose; D-Tagatose 6-phosphate; D-Galactose 6-phosphate; N-Acetyl-D-galactosamine; 2-Dehydro-3-deoxy-D-galactonate; alpha-D-Galactosyl-(1->3)-1D-myo-inositol; 2-Dehydro-3-deoxy-6-phospho-D-galactonate; Stachyose; Galactitol; D-Galactosamine; D-Galactono-1,5-lactone; D-Galactono-1,4-lactone; UDP-alpha-D-galactofuranose; D-Tagatose 1,6-bisphosphate; Lactose 6'-phosphate; Melibiitol; Epimelibiose; 3-beta-D-Galactosyl-sn-glycerol; Melibiose; D-Gal alpha 1->6D-Gal alpha 1->6D-Glucose; Galactan; Galactitol 1-phosphate; N-Acetyl-D-galactosamine 6-phosphate; D-Galactosamine 6-phosphate

## Related pathways
Glycolysis / Gluconeogenesis; Pentose phosphate pathway; Pentose and glucuronate interconversions; Fructose and mannose metabolism; Amino sugar and nucleotide sugar metabolism
